One subsystem of ecoli_k12-draft (kshitijtandon/fisabio-gapseq-workshop), a genome-scale metabolic model of an organism or community that the file does not name: 7 reactions and 11 genes.

1. glycolaldehyde:NAD+ oxidoreductase, EC 1.2.1.21
   H2O + NAD + Glycolaldehyde <=> 2 H+ + NADH + Glycolate  (cytosol)
   Genes: NP_414846.1 or NP_415816.1 or NP_415903.4 or NP_415933.1 or NP_415961.1 or NP_416042.2 or NP_417147.1 or NP_418045.4

2. D-arabinose aldose-ketose-isomerase, EC 5.3.1.3
   D-Arabinose <=> D-Ribulose  (cytosol)
   Genes: NP_417282.1

3. L-fucose aldose-ketose-isomerase, EC 5.3.1.3
   L-Fucose <=> L-Fuculose  (cytosol)
   Genes: NP_417282.1

4. ATP:L-fuculose 1-phosphotransferase, EC 2.7.1.51
   ATP + L-Fuculose => H+ + ADP + L-Fuculose1-phosphate  (cytosol)
   Genes: NP_418340.1

5. L-Fuculose-1-phosphate lactaldehyde-lyase, EC 4.1.2.17
   L-Fuculose1-phosphate <=> Glycerone-phosphate + L-Lactaldehyde  (cytosol)
   Genes: NP_417218.1

6. (S)-lactaldehyde:NAD+ oxidoreductase, EC 1.2.1.21
   H2O + NAD + L-Lactaldehyde => 2 H+ + NADH + L-Lactate  (cytosol)
   Genes: NP_414846.1 or NP_415816.1 or NP_415903.4 or NP_415933.1 or NP_415961.1 or NP_416042.2 or NP_417147.1 or NP_418045.4

7. D-arabinose aldose-ketose-isomerase, EC 5.3.1.3
   D-Arabinose <=> alpha-D-Ribulose  (cytosol)
   Genes: NP_417282.1

Genes: NP_414846.1, NP_415816.1, NP_415903.4, NP_415933.1, NP_415961.1, NP_416042.2, NP_417147.1, NP_418045.4, NP_417282.1, NP_417218.1, NP_418340.1

Subsystem: D-arabinose degradation I